267212.13 (emmamglass/ProbioticsAndWomensHealth), a genome-scale metabolic model of Neisseria bacilliformis: subsystems with one or two reactions
The model file names no subsystems; reactions are grouped by the subsystem or pathway that their identifiers have in BiGG, VMH, KEGG or MetaCyc, so a group may be only a fragment of its pathway.
The model names genes by KEGG entries, such as nek:CGZ77_10790. These are probably homologs, not this organism's own genes.

1. (R,R)-Butane-2,3-diol:NAD+ oxidoreductase, EC 1.1.1.4
   BDOH + NAD ⇌ NADH + ACTN + H+  (cytosol)
   Genes: nek:CGZ77_10790
2. (R)-Acetoin:NAD+ oxidoreductase, EC 1.1.1.303
   (-)-acetoin + NAD ⇌ DTYL + NADH + H+  (cytosol)
   Genes: nek:CGZ77_10790
Subsystem: Butanoate metabolism

1. rxn07573, EC 1.1.1.-
   3-Oxostearoyl-CoA + NADPH + H+ ⇌ 3-Hydroxystearoyl-CoA + NADP  (cytosol)
   Genes: rhh:E0Z06_10280 or pkb:B4V02_01390 or nsf:FAH66_10685 or koa:H3L93_00985 or pms:KNP414_06812 or tti:THITH_04725
Subsystem: Biosynthesis of unsaturated fatty acids

1. alpha-Aminopropiononitrile aminohydrolase, EC 3.5.5.1
   alpha-Aminopropiononitrile + 2 H2O + H+ ⇌ D-Alanine + NH3  (cytosol)
   Genes: pse:NH8B_1273
2. gamma-Amino-gamma-cyanobutanoate aminohydrolase, EC 3.5.5.1
   4-Amino-4-cyanobutanoic acid + 2 H2O ⇌ D-Glutamate + NH3  (cytosol)
   Genes: pse:NH8B_1273
Subsystem: Cyanoamino acid metabolism

1. NIT2 (NITRILASE 2), EC 3.5.5.1
   PACT + NH3 → Benzyl cyanide + 2 H2O + H+  (cytosol)
   Genes: pse:NH8B_1273
2. Acrylamidase, EC 3.5.1.4
   Acrylamide + H2O → Acrylate + NH3  (cytosol)
   Genes: vei:Veis_0353 or lagg:B0E33_10030
Subsystem: Styrene degradation

1. Acetate Kinase (Ec:2.7.2.1), EC 2.7.2.15
   Acetate + ATP ⇌ Acetylphosphate + ADP  (cytosol)
   Genes: achr:C2U31_11105 or nel:NELON_02645
2. Acetyl-Coa:Phosphate Acetyltransferase, EC 2.3.1.8
   Phosphate + Acetyl-CoA ⇌ CoA + Acetylphosphate  (cytosol)
   Genes: nek:CGZ77_03750
Subsystem: Taurine and hypotaurine metabolism

1. Alcohol:Nad+ Oxidoreductase, EC 1.1.1.1
   (2-Naphthyl)methanol + NAD ⇌ 2-Naphthaldehyde + NADH + H+  (cytosol)
   Genes: eex:EZJ17_08320 or std:SPPN_10495 or reh:H16_B1699
2. 1-Hydroxymethylnaphthalene:Nad+ Oxidoreductase, EC 1.1.1.1
   1-Naphthalenemethanol + NAD ⇌ 1-Naphthaldehyde + NADH + H+  (cytosol)
   Genes: eex:EZJ17_08320 or std:SPPN_10495 or reh:H16_B1699
Subsystem: Naphthalene degradation

1. Retinol Dehydrogenase, EC 1.1.1.1, 1.1.1.105
   Retinol + NAD ⇌ Retinal + NADH + H+  (cytosol)
   Genes: eex:EZJ17_08320 or std:SPPN_10495 or reh:H16_B1699
Subsystem: Retinol metabolism

1. FMNH2:NAD+ oxidoreductase, EC 1.5.1.-, 1.5.1.29, 1.5.1.39
   FMNH2 + NAD ⇌ FMN + NADH + H+  (cytosol)
   Genes: nek:CGZ77_01410 or ag:BAE07058 or lje:BUE77_07795
2. FMN reductase, EC 1.5.1.-, 1.5.1.29, 1.5.1.38
   NADPH + FMN + H+ ⇌ NADP + FMNH2  (cytosol)
   Genes: nek:CGZ77_05220 or ag:BAE07058
Subsystem: Butirosin and neomycin biosynthesis

1. ALAR, EC 5.1.1.1
   L-Alanine ⇌ D-Alanine  (cytosol)
   Genes: nek:CGZ77_06905
2. ALAALAr, EC 6.3.2.4
   ATP + 2 D-Alanine → Ala-Ala + ADP + Phosphate + H+  (cytosol)
   Genes: nek:CGZ77_09915 or gme:Gmet_0415
Subsystem: D-Alanine metabolism

1. octanoyl-[acp]:protein N6-octanoyltransferase, EC 2.3.1.181
   Apoprotein + Octanoyl-ACP ⇌ Protein N6-(octanoyl)lysine + ACP + H+  (cytosol)
   Genes: nek:CGZ77_07485
Subsystem: Lipoic acid metabolism

1. GDPmannose:dolichyl-phosphate O-beta-D-mannosyltransferase, EC 2.4.1.83
   GDP-mannose + Dolichyl phosphate + H+ ⇌ Dolichyl phosphate D-mannose + GDP  (cytosol)
   Genes: mau:Micau_3131
Subsystem: N-Glycan biosynthesis

1. Atech2, EC 4.2.1.119, 4.2.1.17, 4.2.1.55
   3-Hydroxybutanoyl-CoA ⇌ H2O + Crotonyl-CoA  (cytosol)
   Genes: dex:HWD60_13890
Subsystem: unsaturated, even numbered fatty acid beta-oxidation

1. ATP:molybdopterin adenylyltransferase, EC 2.7.7.75
   Molybdopterin + ATP ⇌ 5'-O-{[({[(5aR,8R,9aR)-2-amino-4-oxo-6-sulfanyl-7-sulfido-3,5,5a,8,9a,10-hexahydro-4H-pyrano[3,2-g]pteridin-8-yl]methoxy}phosphinato)oxy]phosphinato}adenosine + PPi  (cytosol)
   Genes: rpne:NCTC8284_03738 or nek:CGZ77_08425
2. Adenylyl-Molybdopterin:Molybdate Molybdate Transferase (Amp-Forming), EC 2.10.1.1
   Molybdate + 5'-O-{[({[(5aR,8R,9aR)-2-amino-4-oxo-6-sulfanyl-7-sulfido-3,5,5a,8,9a,10-hexahydro-4H-pyrano[3,2-g]pteridin-8-yl]methoxy}phosphinato)oxy]phosphinato}adenosine + H+ ⇌ Mo-molybdopterin + H2O + AMP  (cytosol)
   Genes: masw:AM586_22585 or nek:CGZ77_08435 or aai:AARI_04680 or iva:Isova_2221 or asr:WL1483_2535
Subsystem: molybdenum cofactor biosynthesis

1. Carbonic acid hydro-lyase, EC 4.2.1.1
   H+ + H2CO3 ⇌ H2O + CO2  (cytosol)
   Genes: nel:NELON_00350 or eex:EZJ17_06160
Subsystem: cyanate degradation

1. Transketolase, Putative, EC 2.2.1.1
   D-fructose-6-phosphate + Glyceraldehyde3-phosphate ⇌ D-Xylulose5-phosphate + D-Erythrose4-phosphate  (cytosol)
   Genes: nek:CGZ77_09125
2. Sedoheptulose 1,7-Bisphosphate D-Glyceraldehyde-3-Phosphate-Lyase, EC 4.1.2.-, 4.1.2.13
   Glycerone-phosphate + D-Erythrose4-phosphate ⇌ Sedoheptulose 1,7-bisphosphate  (cytosol)
   Genes: nmd:NMBG2136_0351
Subsystem: Carbon fixation in photosynthetic organisms

1. 2-Oxoglutarate dehydrogenase complex, EC 1.2.1.M9, 1.2.4.2, 1.8.1.4
   NAD + CoA + 2-Oxoglutarate ⇌ NADH + CO2 + Succinyl-CoA  (cytosol)
   Genes: nci:NCTC10296_02247 or nek:CGZ77_10060 or nel:NELON_09520 or nel:NELON_09510 or nek:CGZ77_11690
Subsystem: superpathway of cytosolic glycolysis (plants), pyruvate dehydrogenase and TCA cycle

1. Udp-N-Acetyl-D-Glucosamine:Undecaprenyl-Phosphate N-Acetyl-D-Glucosamine Phosphotransferase, EC 2.7.8.33
   Undecaprenylphosphate + UDP-N-acetylglucosamine ⇌ Undecaprenyl diphospho N-acetyl-glucosamine + UMP  (cytosol)
   Genes: ffa:FFWV33_16615 or gur:Gura_3046
Subsystem: enterobacterial common antigen biosynthesis

1. Cmp-3-Deoxy-D-Manno-Oct-2-Ulosonate:(Kdo)2-Lipid Iva 3-Deoxy-D-Manno-Oct-2-Ulosonate Transferase [(2->8) Glycosidic Bond-Forming], EC 2.4.99.14
   CMP-KDO + kdo2-lipid iva ⇌ Kdo3-lipid IVA + CMP + H+  (cytosol)
   Genes: hhl:Halha_2401 or hor:Hore_18890 or nek:CGZ77_09290
Subsystem: Kdo transfer to lipid IVA III (Chlamydia)

1. Dtdp-3-Amino-3,4,6-Trideoxy-D-Glucose:2-Oxoglutarate Aminotransferase, EC 2.6.1.-
   dTDP-3-oxo-4,6-dideoxy-D-glucose + L-Glutamate ⇌ dTDP-3-amino-3,4,6-trideoxy-D-glucose + 2-Oxoglutarate  (cytosol)
   Genes: plat:C6W10_35925
Subsystem: Polyketide sugar unit biosynthesis

1. 4-epimerase, EC 5.1.3.2
   UDP-glucose ⇌ UDP-galactose  (cytosol)
   Genes: satk:SA2016_3119
Subsystem: Galactose metabolism

1. acetyl-CoA:demethylphosphinothricin N-acetyltransferase, EC 2.3.1.-, 2.3.1.183
   Demethylphosphinothricin + Acetyl-CoA ⇌ N-Adpt + CoA + H+  (cytosol)
   Genes: sfi:SFUL_4404
2. CTP:choline-phosphate cytidylyltransferase, EC 2.7.7.15
   2-Trimethylaminoethylphosphonate + CTP ⇌ CMP-2-trimethylaminoethylphosphonate + PPi + H+  (cytosol)
   Genes: apj:APJL_1613
Subsystem: Phosphonate and phosphinate metabolism

1. UDP glucuronic epimerase, EC 5.1.3.6
   UDPglucuronate ⇌ UDPgalacturonate  (cytosol)
   Genes: deo:CAY53_10930
2. Hexokinase, EC 2.7.1.1, 2.7.1.4
   FRUCTOSE + ATP ⇌ ADP + H+ + 6-O-phosphonato-beta-D-fructofuranose  (cytosol)
   Genes: nek:CGZ77_00280
Subsystem: Starch and sucrose metabolism

1. Pyruvate Dehydrogenase, EC 1.2.1.-, 1.2.1.M10, 1.2.4.1
   NAD + CoA + Pyruvate ⇌ NADH + CO2 + Acetyl-CoA  (cytosol)
   Genes: nmw:NMAA_1070 or nek:CGZ77_10060 or nek:CGZ77_11700 or nel:NELON_09510 or nek:CGZ77_11690
Subsystem: pyruvate fermentation to acetate and lactate I

1. 1-deoxy-1-imino-D-erythrose 4-phosphate synthase, EC 2.2.1.1
   Aminofructose 6-phosphate + ribose-5-phosphate ⇌ Iminoerythrose 4-phosphate + Sedoheptulose7-phosphate  (cytosol)
   Genes: nek:CGZ77_09125
2. rxn04448, EC 4.2.1.144
   AminoDHS → AHBA + H2O + H+  (cytosol)
   Genes: ccz:CCALI_00632
Subsystem: Biosynthesis of ansamycins

1. O3-Acetyl-L-serine acetate-lyase (adding hydrogen sulfide), EC 2.5.1.47
   O-Acetyl-L-serine + Selenide ⇌ Selenocysteine + Acetate  (cytosol)
   Genes: nek:CGZ77_07340 or pfla:Pflav_073950
Subsystem: superpathway of seleno-compound metabolism

1. glutarate-semialdehyde:NAD+ oxidoreductase, EC 1.2.1.20
   5-Oxopentanoate + H2O + NAD ⇌ Glutarate + NADH + 2 H+  (cytosol)
   Genes: nek:CGZ77_03085
Subsystem: Lysine degradation

1. Phosphoenolpyruvate:glycerone phosphotransferase, EC 2.7.1.121
   Glycerone + Phosphoenolpyruvate → Pyruvate + Glycerone-phosphate  (cytosol)
   Genes: cub:BJK06_17685
Subsystem: glycerol degradation V

1. Isochorismate Pyruvate-Lyase (Salicylate-Forming), EC 4.2.99.21
   Isochorismate → SALC + Pyruvate  (cytosol)
   Genes: nsi:A6J88_02740
Subsystem: Biosynthesis of siderophore group nonribosomal peptides

1. Glu-Trna(Gln):L-Glutamine Amido-Ligase(Adp-Forming), EC 6.3.5.7
   Glu-tRNA(Gln) + H2O + ATP + L-Glutamine ⇌ Gln-tRNA(Gln) + ADP + Phosphate + L-Glutamate + H+  (cytosol)
   Genes: nek:CGZ77_08095 or nsi:A6J88_09800 or cste:H3L98_08655
2. Asp-tRNA(Asn):L-glutamine amido-ligase (ADP-forming), EC 6.3.5.6
   Asn-tRNA(Asn) + ADP + Phosphate + L-Glutamate + 2 H+ ⇌ Asp-tRNA(Asn) + H2O + ATP + L-Glutamine  (cytosol)
   Genes: nek:CGZ77_08095 or nsi:A6J88_09800 or cste:H3L98_08655
Subsystem: Aminoacyl-tRNA biosynthesis

1. S-Methyl-5'-Thioinosine:Phosphate S-Methyl-5-Thio-Alpha-D-Ribosyl-Transferase, EC 2.4.2.44
   HYXN + methylthioribose-1-phosphate → 5'-Deoxy-5'-methylthioinosine + Phosphate  (cytosol)
   Genes: nel:NELON_07680
Subsystem: S-methyl-5'-thioadenosine degradation III

1. Sulfatide sulfohydrolase, EC 3.1.6.1, 3.1.6.8
   Sulfatide + H2O ⇌ Cerebroside + Sulfate + H+  (cytosol)
   Genes: vir:X953_15095
Subsystem: Sphingolipid metabolism

1. 4-amino-5-aminomethyl-2-methylpyrimidine aminohydrolase, EC 3.5.99.2
   NH3 + Toxopyrimidine → (4-amino-2-methylpyrimidin-5-yl)methanaminium + H2O + H+  (cytosol)
   Genes: lmir:NCTC12852_02440 or naq:D0T90_09270
Subsystem: base-degraded thiamine salvage

1. Acyl-Coa Oxidase, EC 1.3.3.6
   Hexanoyl-CoA + O2 → H2O2 + (2E)-Hexenoyl-CoA  (cytosol)
   Genes: fnu:FN1424
Subsystem: fatty acid beta-oxidation II (peroxisome)

1. R09265, EC 4.2.1.-
   7,9,12-Octaketide intermediate 2 ⇌ 7,9,12-Octaketide intermediate 3 + 2 H2O  (cytosol)
   Genes: ssyi:EKG83_32185
Subsystem: Biosynthesis of type II polyketide backbone

1. acetyl-CoA:dTDP-3-amino-3,6-dideoxy-alpha-D-galactopyranose 3-N-acetyltransferase, EC 2.3.1.197
   dTDP-3-amino-3,6-dideoxy-alpha-D-galactopyranose + Acetyl-CoA → dTDP-3-N-acetyl-alpha-D-fucosamine + CoA + H+  (cytosol)
   Genes: ag:AAS55721
Subsystem: dTDP-3-acetamido-alpha-D-fucose biosynthesis

1. 5-androstene-3,17-dione delta5-delta4-isomerase, EC 5.3.3.1
   5-Androstene-3,17-dione ⇌ Androstenedione  (cytosol)
   Genes: bac:BamMC406_5430
Subsystem: Steroid degradation

1. D-Arabinose-5-Phosphate Aldose-Ketose-Isomerase, EC 5.3.1.13
   D-Ribulose5-phosphate ⇌ D-Arabinose5-phosphate  (cytosol)
   Genes: nek:CGZ77_07015
Subsystem: superpathway of (Kdo)2-lipid A biosynthesis

1. (3S)-Citramalyl-Coa Pyruvate-Lyase (Acetyl-Coa-Forming), EC 4.1.3.24, 4.1.3.25
   L-Citramalyl-CoA ⇌ Pyruvate + Acetyl-CoA  (cytosol)
   Genes: nek:CGZ77_09095
Subsystem: C5-Branched dibasic acid metabolism

1. (-)-Beta-Phellandrene Synthase, EC 4.2.3.52
   Geranyldiphosphate → (-)-beta-Phellandrene + PPi + H+  (cytosol)
Subsystem: oleoresin monoterpene volatiles biosynthesis

1. Trans-Rxn0-239.Cp
   Nitrite [extracellular] + Nitrate [extracellular] ⇌ Nitrite [cytosol] + Nitrate [cytosol]
Subsystem: nitrate reduction I (denitrification)

1. Anthranilate Hydroxylase, EC 1.14.12.1
   NADH-P-OR-NOP + O2 + 3 H+ + Anthranilate ⇌ NAD(P)+ + CO2 + NH3 + Catechol  (cytosol)
Subsystem: indole-3-acetate degradation

1. 4-Hydroxyphenylacetate Hydrolase, EC 3.1.1.-, 3.1.1.2
   H2O + 4-Hydroxyphenylacetate ⇌ Acetate + Quinol  (cytosol)
Subsystem: Bisphenol degradation

1. rxn45744_c
   16 Oxidized-ferredoxins + (2S)-2,3-bis{[(3R,7R,11R)-3,7,11,15-tetramethylhexadecyl]oxy}propyl phosphate ⇌ 2,3-Bis-O-(geranylgeranyl)glycerol 1-phosphate + 16 Reduced-ferredoxins + 16 H+  (cytosol)
2. rxn46348_c, EC 1.3.1.101
   8 NAD(P)+ + (2S)-2,3-bis{[(3R,7R,11R)-3,7,11,15-tetramethylhexadecyl]oxy}propyl phosphate ⇌ 8 H+ + 2,3-Bis-O-(geranylgeranyl)glycerol 1-phosphate + 8 NADH-P-OR-NOP  (cytosol)
Subsystem: archaetidylserine and archaetidylethanolamine biosynthesis

1. phosphomevalonate decarboxylase
   H+ + 5-phosphomevalonate → H2O + CO2 + Isopentenyl phosphate  (cytosol)
Subsystem: mevalonate pathway II (archaea)

1. 4-Methyl-2-Oxopentanoate:Nad+ Oxidoreductase (Coa-Mehtylpropanoylating), EC 1.2.1.25
   NAD + CoA + 4MOP ⇌ Isovaleryl-CoA + NADH + CO2  (cytosol)
Subsystem: L-leucine degradation I

1. acyl-[acyl-carrier-protein] synthetase  (n-C10:0), EC 6.2.1.20
   Decanoate + ATP + ACP ⇌ PPi + AMP + H+ + Decanoyl-ACP  (cytosol)
Subsystem: 9-decynoate biosynthesis

1. benzene-1,4-diol synthase, EC 3.5.4.-
   p-Aminophenol + H2O + H+ ⇌ NH3 + Quinol  (cytosol)
Subsystem: 4-aminophenol degradation

1. Udp-N-Acetyl-D-Mannosamine:N-Acetyl-Beta-D-Glucosaminyldiphosphoundecaprenol Beta-1,4-N-Acetylmannosaminyltransferase, EC 2.4.1.187
   UDP-N-acetyl-D-mannosamine + Undecaprenyl diphospho N-acetyl-glucosamine ⇌ N-Acetyl-beta-D-mannosaminyl-1,4-N-acetyl-D- glucosaminyldiphosphoundecaprenol + UDP  (cytosol)
Subsystem: poly(ribitol phosphate) wall teichoic acid biosynthesis I (B. subtilis)

1. Farnesyl Diphosphate:Isopentenyl Diphosphate Farnesyl Cistransferase, EC 2.5.1.-
   Isopentenyldiphosphate + Farnesyldiphosphate → trans,trans,cis-Geranylgeranyl diphosphate + PPi + H+  (cytosol)
Subsystem: rubber biosynthesis

1. L-Aspartate-4-Semialdehyde Hydro-Lyase (Adding Pyruvate And Cyclizing), EC 4.2.1.52
   Pyruvate + L-Aspartate4-semialdehyde → Dihydrodipicolinate + 2 H2O + H+  (cytosol)
Subsystem: L-lysine biosynthesis I

1. SULFITE-REDUCTASE-FERREDOXIN-RXN, EC 1.8.7.1
   3 H2O + H2S + 6 Oxidized-ferredoxins ⇌ 6 H+ + Sulfite + 6 Reduced-ferredoxins  (cytosol)
Subsystem: assimilatory sulfate reduction II

1. rxn41427_c, EC 2.8.1.m
   3 H+ + H2S + L-Aspartate4-semialdehyde + 2 Reduced-ferredoxins ⇌ H2O + Homocysteine + 2 Oxidized-ferredoxins  (cytosol)
Subsystem: L-methionine biosynthesis IV (archaea)

1. RXN-9458.ce
   2 Fe2+ [extracellular] ⇌ 2 Fe2+ [cytosol]
Subsystem: iron reduction and absorption

1. R09996
   2 NO ⇌ O2 + N2  (cytosol)
Subsystem: nitrite-dependent anaerobic methane oxidation

1. rxn42091_c
   2 N5-formyl-N5-hydroxy-L-ornithine + 11 ATP + L-Glutamate + L-Lysine + L-Arginine + 2 L-Serine + L-Tyrosine + 2 L-Threonine + L-2,4-Diaminobutyrate ⇌ ferribactin + H2O + 11 PPi + 11 AMP + 22 H+  (cytosol)
2. RXN-11126
   2 N5-formyl-N5-hydroxy-L-ornithine + L-Glutamate + L-Lysine + L-Arginine + 2 L-Serine + L-Tyrosine + 2 L-Threonine + L-2,4-Diaminobutyrate ⇌ ferribactin + 12 H2O  (cytosol)
Subsystem: pyoverdine I biosynthesis

1. D-glucose transport in via proton symport
   D-Glucose [extracellular] + H+ [extracellular] ⇌ D-Glucose [cytosol] + H+ [cytosol]
Subsystem: 1,3-propanediol biosynthesis (engineered)